AGORA2 Escherichia coli KTE222: Folate metabolism
Organism: Escherichia coli KTE222
29 reactions and 33 genes.

reaction | equation | compartment | EC | gene rule | PMID
4-amino-4-deoxychorismate synthase | chorismate + L-glutamine → 4-amino-4-deoxychorismate + L-glutamate | cytosol | 2.6.1.85 | 1181768.3.3877_22.peg or 1181768.3.817_21.peg | -
4-aminobenzoate synthase | 4-amino-4-deoxychorismate → 4-Aminobenzoate + H+ + Pyruvate | cytosol | 4.1.3.38 | 1181768.3.3100.peg | -
dihydropteroate synthase | 2-Amino-4-hydroxy-6-hydroxymethyl-7,8-dihydropteridine + 4-Aminobenzoate → Dihydropteroate + H2O | cytosol | 2.5.1.15 | (WP_000764730.1 or A17I_RS19465) or WP_000445231.1 | -
dihydrofolate synthase | ATP + Dihydropteroate + L-glutamate → ADP + 7,8-Dihydrofolate + H+ + phosphate | cytosol | 6.3.2.12 | 1181768.3.4431_11_19.peg | -
dihydrofolate reductase | 7,8-Dihydrofolate + NADP+ ⇌ Folate + NADPH | cytosol | 1.5.1.3 | A17I_RS05260 or (A17I_RS12990 or WP_000624375.1) | -
Dihydrofolate Reductase | 7,8-Dihydrofolate + H+ + NADPH ⇌ NADP+ + 5,6,7,8-Tetrahydrofolate | cytosol | 1.5.1.3 | 1181768.3.2023_12.peg | -
5-Formyltetrahydrofolate:L-glutamate N-formiminotransferase | 5-formyltetrahydrofolate(2-) + L-glutamate ⇌ H+ + N-Formyl-L-glutamate + 5,6,7,8-Tetrahydrofolate | cytosol | - | WP_000004454.1 or A17I_RS18990 | -
TetrahydrofolateL-glutamate gamma-ligase (ADP-forming) | ATP + L-glutamate + 5,6,7,8-Tetrahydrofolate → ADP + H+ + phosphate + Tetrahydrofolyl-[Glu](2) | cytosol | 6.3.2.17 | 1181768.3.4431_11_19.peg | -
Glutamate formiminotransferase (EC 2.1.2.5) @ Glutamate formyltransferase | 5-Formiminotetrahydrofolate + L-glutamate ⇌ N-Formimidoyl-L-glutamate + H+ + 5,6,7,8-Tetrahydrofolate | cytosol | 2.1.2.5 | A17I_RS18990 or WP_000004454.1 | -
Glycine Cleavage System | Glycine + NAD+ + 5,6,7,8-Tetrahydrofolate → CO2 + 5,10-Methylenetetrahydrofolate + NADH + Ammonium | cytosol | 2.1.2.10 | WP_001774808.1 or (WP_001028614.1 or A17I_RS00870) | -
methylenetetrahydrofolate reductase NADPH2 | 5-Methyltetrahydrofolate + NADP+ ⇌ 2 H+ + 5,10-Methylenetetrahydrofolate + NADPH | cytosol | 1.5.1.20 | A17I_RS15735 or WP_000007523.1 | -
Methylenetetrahydrofolate Dehydrogenase (NADP) | 5,10-Methylenetetrahydrofolate + NADP+ ⇌ 5,10-Methenyltetrahydrofolate + NADPH | cytosol | 1.5.1.5 | A17I_RS10845 and A17I_RS10845 | -
aminomethyltransferase | 5-formyltetrahydrofolate(2-) + H+ ⇌ H2O + 5,10-Methenyltetrahydrofolate | cytosol | - | WP_001028614.1 or A17I_RS00870 | -
Methenyltetrahydrofolate Cyclohydrolase | H2O + 5,10-Methenyltetrahydrofolate ⇌ 10-Formyltetrahydrofolate + H+ | cytosol | 3.5.4.9 | A17I_RS10845 and A17I_RS10845 | -
Folylpolyglutamate Synthetase (10Fthf) | 10-Formyltetrahydrofolate + ATP + 4 L-glutamate → 10-formyltetrahydrofolate-[Glu](5) + ADP + 3 H2O + H+ + phosphate | cytosol | 6.3.2.17 | A17I_RS01670 and A17I_RS01670 | -
formyltetrahydrofolate deformylase | 10-Formyltetrahydrofolate + H2O → Formate + H+ + 5,6,7,8-Tetrahydrofolate | cytosol | 3.5.1.10 | A17I_RS07395 or WP_000555849.1 | -
rxn03005 | N2-Formyl-N1-(5-phospho-D-ribosyl)glycinamide + 2 H+ + 5,6,7,8-Tetrahydrofolate ⇌ N1-(5-Phospho-D-ribosyl)glycinamide + H2O + 5,10-Methenyltetrahydrofolate | cytosol | - | A17I_RS00870 or WP_001028614.1 | -
dihydropteroate synthase | 2-Amino-4-hydroxy-6-hydroxymethyl-7,8-dihydropteridine diphosphate + 4-Aminobenzoate → Dihydropteroate + Diphosphate | cytosol | 2.5.1.15 | 1181768.3.642.peg | -
alkaline phosphatase (Dihydroneopterin) | 7,8-dihydroneopterin 3-triphosphate(4-) + 3 H2O → Dihydroneopterin + 2 H+ + 3 phosphate | cytosol | 3.1.3.1 | WP_001356231.1 or A17I_RS11525 | -
dihydroneopterin aldolase | Dihydroneopterin → 2-Amino-4-hydroxy-6-hydroxymethyl-7,8-dihydropteridine + glycolaldehyde | cytosol | 4.1.2.25 | 1181768.3.517_7.peg | -
2-amino-4-hydroxy-6-hydroxymethyldihydropteridine diphosphokinase | 2-Amino-4-hydroxy-6-hydroxymethyl-7,8-dihydropteridine + ATP → 2-Amino-4-hydroxy-6-hydroxymethyl-7,8-dihydropteridine diphosphate + AMP + H+ | cytosol | 2.7.6.3 | 1181768.3.2118.peg | -
Meso-diaminopimelate D-dehydrogenase | meso-2,6-Diaminoheptanedioate + H2O + NADP+ ⇌ H+ + L-2-Amino-6-oxopimelate + NADPH + Ammonium | cytosol | 1.4.1.16 | 1181768.3.249.peg | -
Dihydroneopterin triphosphate pyrophosphatase | 7,8-dihydroneopterin 3-triphosphate(4-) + H2O → Dihydroneopterin monophosphate + H+ + Diphosphate | cytosol | 3.6.1.- | - | -
Dihydroneopterin monophosphate dephosphorylase | Dihydroneopterin monophosphate + H2O → Dihydroneopterin + phosphate | cytosol | 3.6.1.- | - | -
5-Formethyltetrahydrofolate Cyclo-Ligase | 5-formyltetrahydrofolate(2-) + ATP → ADP + 5,10-Methenyltetrahydrofolate + phosphate | cytosol | 6.3.3.2 | WP_000192748.1 or A17I_RS20895 | -
GTP 7, 8-8, 9-Dihydrolase | GTP + H2O → Formamidopyrimidine nucleoside triphosphate | cytosol | 3.5.4.16 | A17I_RS02450 or (A17I_RS17110 or WP_001065694.1) | -
Formamidopyrimidine Nucleoside Triphosphate 7, 8-8, 9-Dihydrolase | Formamidopyrimidine nucleoside triphosphate + H2O → 2,5-Diaminopyrimidine nucleoside triphosphate + Formate + H+ | cytosol | 3.5.4.16 | A17I_RS02450 or (A17I_RS17110 or WP_001065694.1) | -
GTP 7, 8-8, 9-Dihydrolase | 2,5-Diaminopyrimidine nucleoside triphosphate → 2,5-Diamino-6-(5-triphosphoryl-3,4-trihydroxy-2-oxopentyl)- amino-4-oxopyrimidine | cytosol | 3.5.4.16 | A17I_RS02450 or (A17I_RS17110 or WP_001065694.1) | -
2-Amino-4-Hydroxy-6- (Erythro-1, 2, 3-Trihydroxypropyl) Dihydropteridine Triphosphate 7, 8-8, 9-Dihydrolase | 7,8-dihydroneopterin 3-triphosphate(4-) + H2O → 2,5-Diamino-6-(5-triphosphoryl-3,4-trihydroxy-2-oxopentyl)- amino-4-oxopyrimidine | cytosol | 3.5.4.16 | A17I_RS02450 or (WP_001065694.1 or A17I_RS17110) | -